One subsystem of bsubtilis (hollowjellyfish0405/GEM-Analysis-gapseq-AlphaGEM-Zebrafish), a genome-scale metabolic model of an organism or community that the file does not name: 5 reactions and 4 genes.

reaction | equation | compartment | EC | gene rule | PMID
Butanoyl-CoA:acetate CoA-transferase | Acetate + Butyryl-CoA ⇌ Acetyl-CoA + Butyrate | cytosol | 2.8.3.1, 2.8.3.8 | (sp_O34317_O34317 or sp_P42315_P42315) and (sp_O34466_O34466 or sp_P42316_P42316) | -
Acetoacetyl-CoA:acetate CoA-transferase | Acetate + Acetoacetyl-CoA ⇌ Acetyl-CoA + Acetoacetate | cytosol | 2.8.3.1, 2.8.3.8 | (sp_O34317_O34317 or sp_P42315_P42315) and (sp_O34466_O34466 or sp_P42316_P42316) | -
3-hydroxy-5-oxohexanoyl-CoA:acetate CoA-transferase | H+ + Acetyl-CoA + 3-Hydroxy-5-oxohexanoate ⇌ Acetate + 3-Hydroxy-5-oxohexanoyl-CoA | cytosol | 2.8.3.1, 2.8.3.8 | (sp_O34317_O34317 or sp_P42315_P42315) and (sp_O34466_O34466 or sp_P42316_P42316) | -
Acyl-CoA:acetate CoA-transferase | Acetate + Acyl-CoA → H+ + Acetyl-CoA + Alkanate | cytosol | 2.8.3.1, 2.8.3.8 | (sp_O34317_O34317 or sp_P42315_P42315) and (sp_O34466_O34466 or sp_P42316_P42316) | -
Acetyl-CoA:hexanoate-CoA transferase | Acetyl-CoA + Hexanoate ⇌ Acetate + Hexanoyl-CoA | cytosol | 2.8.3.1, 2.8.3.8 | (sp_O34317_O34317 or sp_P42315_P42315) and (sp_O34466_O34466 or sp_P42316_P42316) | -

Subsystem: PHLOROGLUCINOL-DEG-PWY